# One carbon pool by folate - Anaplasma phagocytophilum HZ2
KEGG pathway apy00670
Organism: Anaplasma phagocytophilum HZ2 (Prokaryotes > Bacteria > Alphaproteobacteria > Anaplasma)
Projected from a reference pathway through KEGG orthologs, so not all of it need apply to this organism.
Class: Metabolism > Metabolism of cofactors and vitamins

C1-unit interconversion, prokaryotes (module M00140, partly present):
Step 1: Tetrahydrofolate <=> 5,10-Methylenetetrahydrofolate. 5,10-Methylenetetrahydrofolate + Glycine + H2O <=> Tetrahydrofolate + L-Serine (R00945, EC 2.1.2.1). Catalysed by glycine hydroxymethyltransferase: YYU_00760.
Step 2: 5,10-Methylenetetrahydrofolate <=> 5,10-Methenyltetrahydrofolate. 5,10-Methylenetetrahydrofolate + NADP+ <=> 5,10-Methenyltetrahydrofolate + NADPH (R01220, EC 1.5.1.5). Catalysed by methylenetetrahydrofolate dehydrogenase (NADP+) / methenyltetrahydrofolate cyclohydrolase: YYU_00860.
Step 3: 5,10-Methenyltetrahydrofolate <=> 10-Formyltetrahydrofolate. 5,10-Methenyltetrahydrofolate + H2O <=> 10-Formyltetrahydrofolate + H+ (R01655, EC 3.5.4.9). Catalysed by methylenetetrahydrofolate dehydrogenase (NADP+) / methenyltetrahydrofolate cyclohydrolase: YYU_00860.
Step 4: 10-Formyltetrahydrofolate <=> Tetrahydrofolate. Reaction R00943. No gene is listed for this step.

Further reactions:
* L-Methionine => S-Adenosyl-L-methionine. Orthophosphate + Diphosphate + S-Adenosyl-L-methionine <=> ATP + L-Methionine + H2O (R00177, EC 2.5.1.6). Catalysed by S-adenosylmethionine synthetase: YYU_00040, YYU_00285.
* 5,10-Methylenetetrahydrofolate <=> Tetrahydrofolate. 5,10-Methylenetetrahydrofolate + dUMP + NADPH + H+ <=> Tetrahydrofolate + dTMP + NADP+ (R06613, EC 2.1.1.148). Catalysed by thymidylate synthase (FAD): YYU_00800.
* Folinic acid => 5,10-Methenyltetrahydrofolate. ATP + Folinic acid + H+ <=> ADP + Orthophosphate + 5,10-Methenyltetrahydrofolate (R02301, EC 6.3.3.2). Catalysed by 5-formyltetrahydrofolate cyclo-ligase: YYU_03290.
* 5,10-Methenyltetrahydrofolate => Tetrahydrofolate. 5'-Phosphoribosylglycinamide + 5,10-Methenyltetrahydrofolate + H2O <=> 5'-Phosphoribosyl-N-formylglycinamide + Tetrahydrofolate (R04326, EC 2.1.2.2). Catalysed by phosphoribosylglycinamide formyltransferase 1: YYU_00430, YYU_01115.
* 10-Formyltetrahydrofolate <=> Tetrahydrofolate. 10-Formyltetrahydrofolate + 5'-Phosphoribosylglycinamide <=> Tetrahydrofolate + 5'-Phosphoribosyl-N-formylglycinamide (R04325, EC 2.1.2.2). Catalysed by phosphoribosylglycinamide formyltransferase 1: YYU_00430, YYU_01115.
* 10-Formyltetrahydrofolate <=> Tetrahydrofolate. 10-Formyltetrahydrofolate + 1-(5'-Phosphoribosyl)-5-amino-4-imidazolecarboxamide <=> Tetrahydrofolate + 1-(5'-Phosphoribosyl)-5-formamido-4-imidazolecarboxamide (R04560, EC 2.1.2.3). Catalysed by phosphoribosylaminoimidazolecarboxamide formyltransferase / IMP cyclohydrolase: YYU_05570.

Other genes on the map:
* YYU_00320: dihydrolipoamide dehydrogenase [K00382; EC 1.8.1.4]
* YYU_01900: dihydrolipoamide dehydrogenase [K00382; EC 1.8.1.4]
* YYU_04910: dihydrolipoamide dehydrogenase [K00382; EC 1.8.1.4]
